filtered-Reactions.tbl (DriesClose/Validation-PaRMMoSaHN): 5-aminoimidazole ribonucleotide biosynthesis I
Organism: an organism or community that the file does not name
5 reactions and 5 genes.

1. 5-phosphoribosylamine:diphosphate phospho-alpha-D-ribosyltransferase (glutamate-amidating), EC 2.4.2.14
   H2O + L-Glutamine + PRPP => H+ + L-Glutamate + PPi + 5-Phosphoribosylamine  (cytosol)
   Genes: BPNJPA_05920
   KEGG R01072; MetaNetX MNXR100287

2. 5-Phospho-D-ribosylamine:glycine ligase (ADP-forming), EC 6.3.4.13, 6.3.1.3
   ATP + Glycine + 5-Phosphoribosylamine => H+ + ADP + Phosphate + GAR  (cytosol)
   Genes: BPNJPA_00430
   KEGG R04144; MetaNetX MNXR103139

3. 10-Formyltetrahydrofolate:5'-phosphoribosylglycinamide formyltransferase, EC 2.1.2.2
   10-Formyltetrahydrofolate + GAR <=> H+ + Tetrahydrofolate + N-Formyl-GAR  (cytosol)
   Genes: BPNJPA_00435
   KEGG R04325; MetaNetX MNXR99623

4. 5'-Phosphoribosylformylglycinamide:L-glutamine amido-ligase (ADP-forming), EC 6.3.5.3
   H2O + ATP + L-Glutamine + N-Formyl-GAR => H+ + ADP + Phosphate + L-Glutamate + 5'-Phosphoribosylformylglycinamidine  (cytosol)
   Genes: BPNJPA_09510
   MetaNetX MNXR108904

5. 2-(Formamido)-N1-(5-phosphoribosyl)acetamidine cyclo-ligase (ADP-forming), EC 6.3.3.1
   ATP + 5'-Phosphoribosylformylglycinamidine => H+ + ADP + Phosphate + AIR  (cytosol)
   Genes: BPNJPA_00440
   MetaNetX MNXR108734

Genes: BPNJPA_05920, BPNJPA_00430, BPNJPA_00440, BPNJPA_00435, BPNJPA_09510